A KEGG organism pathway
Organism: Paenibacillus sp. FSL R5-0345 (Prokaryotes > Bacteria > Bacilli > Paenibacillus)
Projected from a reference pathway through KEGG orthologs, so not all of it need apply to this organism.

[Reaction sequence 1]
(1) D-Glucose 1-phosphate => dTDP-glucose. dTTP + D-Glucose 1-phosphate <=> Diphosphate + dTDP-glucose (R02328, EC 2.7.7.24). Catalysed by glucose-1-phosphate thymidylyltransferase: R50345_25440, R50345_28235.
(2) dTDP-glucose => dTDP-4-oxo-6-deoxy-D-glucose. dTDP-glucose <=> dTDP-4-oxo-6-deoxy-D-glucose + H2O (R06513, EC 4.2.1.46). Catalysed by dTDP-glucose 4,6-dehydratase: R50345_24370, R50345_28175.
(3) dTDP-4-oxo-6-deoxy-D-glucose <=> dTDP-4-dehydro-beta-L-rhamnose (R06514, EC 5.1.3.13). Catalysed by dTDP-4-dehydrorhamnose 3,5-epimerase: R50345_28240.
(4) dTDP-4-dehydro-beta-L-rhamnose => dTDP-L-rhamnose. dTDP-L-rhamnose + NADP+ <=> dTDP-4-dehydro-beta-L-rhamnose + NADPH + H+ (R02777, EC 1.1.1.133). Catalysed by dTDP-4-dehydrorhamnose reductase: R50345_25350, R50345_28170.

This pathway is Polyketide sugar unit biosynthesis - Paenibacillus sp. FSL R5-0345.
KEGG pathway paef00523
Class: Metabolism > Metabolism of terpenoids and polyketides

[Modules complete in this genome]
- dTDP-L-Rha biosynthesis, Glc-1P => dTDP-L-Rha (M00793)
